AGORA2 Salmonella enterica subsp enterica serovar Newport str SL254: Nucleotide sugar metabolism
Organism: Salmonella enterica subsp enterica serovar Newport str SL254
6 reactions and 14 genes.

1. GTP:alpha-D-glucose-1-phosphate guanylyltransferase
   D-Glucose 1-phosphate + GTP + H+ -> GDP-glucose + Diphosphate  (cytosol)
   Genes: WP_000011576.1 or MB33_RS13330

2. CDP-3,6-dideoxy-D-glucose 2-epimerase
   CDP-3,6-dideoxy-D-glucose <-> CDP-3,6-dideoxy-D-mannose  (cytosol)
   Genes: MB33_RS00485

3. ADP:glucose-1-phosphate adenylyltransferase
   ADP + D-Glucose 1-phosphate + H+ <-> ADP alpha-D-glucoside(2-) + phosphate  (cytosol)
   Genes: WP_001092268.1

4. Glucose-1-Phosphate Thymidylyltransferase, EC 2.7.7.24
   dTTP + D-Glucose 1-phosphate + H+ -> dTDP-glucose(2-) + Diphosphate  (cytosol)
   Genes: WP_000857530.1 or MB33_RS07880 or MB33_RS00500 or WP_000676080.1
   MetaNetX MNXR69063

5. DTDPglucose 4, 6-Dehydratase, EC 4.2.1.46
   dTDP-glucose(2-) -> dTDP-4-dehydro-6-deoxy-alpha-D-glucose(2-) + H2O  (cytosol)
   Genes: MB33_RS00495 or WP_000822152.1 or MB33_RS07870 or WP_000697840.1
   MetaNetX MNXR5009

6. ATP:D-ribose-5-phosphate 1-phosphotransferase
   ATP + alpha-D-Ribose 5-phosphate <-> ADP + H+ + D-Ribose 1,5-bisphosphate  (cytosol)
   Genes: WP_000068097.1 or MB33_RS09725

Genes: WP_000011576.1, MB33_RS13330, MB33_RS00485, WP_001092268.1, WP_000857530.1, MB33_RS07880, MB33_RS00500, WP_000676080.1, WP_000068097.1, MB33_RS09725, MB33_RS00495, WP_000822152.1, MB33_RS07870, WP_000697840.1